SRR9220114.asm1 (Gibbons-Lab/2021_microbiome_course_data): Threonine and Lysine Metabolism
Organism: an organism or community that the file does not name
18 reactions and 31 genes.
The model file names no subsystems; reactions are grouped by the subsystem or pathway that their identifiers have in BiGG, VMH, KEGG or MetaCyc, so a group may be only a fragment of its pathway.

reaction | equation | compartment | EC | gene rule | PMID
Aminopropanol dehydrogenase reversible | Aminoacetone + H+ + NADH <=> 1-Aminopropan-2-ol + NAD+ | cytosol | 1.1.1.75, 2.3.1.37 | k141_4_51 | -
Aspartate kinase | L-Aspartate + ATP <=> 4-Phospho-L-aspartate + ADP | cytosol | 2.7.2.4 | k141_185_8 or k141_297_1 or k141_4_44 | -
Aspartate-semialdehyde dehydrogenase | L-Aspartate 4-semialdehyde + NADP+ + Phosphate <=> 4-Phospho-L-aspartate + H+ + NADPH | cytosol | 1.2.1.11 | k141_150_134 or k141_190_92 | -
L-allo-threonine dehydrogenase | L-Allo-threonine + NADP+ <=> L-2-Amino-3-oxobutanoate + H+ + NADPH | cytosol | 1.1.1.381 | k141_215_36 | -
Homoserine dehydrogenase (NADPH) | L-Homoserine + NADP+ <=> L-Aspartate 4-semialdehyde + H+ + NADPH | cytosol | 1.1.1.3 | k141_185_8 or k141_4_44 | -
Dihydrodipicolinate synthase | L-Aspartate 4-semialdehyde + Pyruvate => 2,3-Dihydrodipicolinate + 2 H2O + H+ | cytosol | - | k141_147_21 | -
Dihydrodipicolinate reductase (NADPH) | 2,3-Dihydrodipicolinate + H+ + NADPH => NADP+ + 2,3,4,5-Tetrahydrodipicolinate | cytosol | 1.3.1.26 | k141_342_80 | -
Tetrahydrodipicolinate succinylase | H2O + Succinyl-CoA + 2,3,4,5-Tetrahydrodipicolinate => CoA + N-Succinyl-2-L-amino-6-oxoheptanedioate | cytosol | 2.3.1.117 | k141_301_3 or k141_37_31 | -
Succinyldiaminopimelate transaminase | 2-Oxoglutarate + N-Succinyl-LL-2,6-diaminoheptanedioate <=> L-Glutamate + N-Succinyl-2-L-amino-6-oxoheptanedioate | cytosol | 2.6.1.17 | k141_148_4 or k141_190_22 or k141_1_28 or k141_245_2 or k141_251_27 or k141_314_53 or k141_42_56 or k141_74_5 | -
Homoserine kinase | ATP + L-Homoserine => ADP + H+ + O-Phospho-L-homoserine | cytosol | 2.7.1.39 | k141_185_7 | -
Threonine synthase | H2O + O-Phospho-L-homoserine => Phosphate + L-Threonine | cytosol | 4.2.3.1 | k141_185_6 | -
Threonine aldolase | L-Threonine => Acetaldehyde + Glycine | cytosol | 4.1.2.48, 4.1.2.5 | k141_264_127 or k141_321_32 | -
Phospho-L-threonine phosphatase (periplasmic) | H2O + L-Threonine O-3-phosphate => Phosphate + L-Threonine | periplasm | 3.1.3 | k141_291_35 or k141_82_17 | -
Succinyl-diaminopimelate desuccinylase | H2O + N-Succinyl-LL-2,6-diaminoheptanedioate => LL-2,6-Diaminoheptanedioate + Succinate | cytosol | 3.5.1.18 | k141_147_13 | -
Diaminopimelate epimerase | LL-2,6-Diaminoheptanedioate <=> Meso-2,6-Diaminoheptanedioate | cytosol | 5.1.1.7 | k141_78_43 | -
Diaminopimelate decarboxylase | Meso-2,6-Diaminoheptanedioate + H+ => CO2 + L-Lysine | cytosol | 4.1.1.20 | k141_311_35 | -
Lysine decarboxylase | H+ + L-Lysine => 1,5-Diaminopentane + CO2 | cytosol | 4.1.1.18 | k141_108_1 or k141_140_31 or k141_140_45 | -
L-allo-Threonine Aldolase | L-Allo-threonine => Acetaldehyde + Glycine | cytosol | - | k141_264_127 or k141_321_32 | -